AGORA2 Streptococcus pneumoniae CDC3059 06: Cell wall biosynthesis
Organism: Streptococcus pneumoniae CDC3059 06
52 reactions and 19 genes.

1. CDP-glycerol polyglycerophosphate glycerophosphotransferase (CDPGLYCGPT)
   N-Acetyl-beta-D-mannosaminyl-1,4-N-acetyl-D- glucosaminyldiphosphoundecaprenol + 45 CDPglycerol ⇌ 45 CMP + 45 H+ + Prenol-45n teichoic acid  (cytosol)

2. D-alanine-polyphosphoribitol ligase (ALAPGPL)
   45 D-alanine + 45 ATP + Prenol-45n teichoic acid → 45 AMP + 45 H2O + 45 Diphosphate + Prenol-45n teichoic acid-alanine substituted  (cytosol)
   Genes: SP305906_RS10635 and unknown gene and SP305906_RS10630 and SP305906_RS10625

3. Teichoic acid D-alanine substituted export (TECAAE)
   Peptidoglycan polymer (n-1 subunits) + Prenol-45n teichoic acid-alanine substituted ⇌ glycerol teichoic acid (n=45), linked, D-ala substituted + Undecaprenyl phosphate  (cytosol)

4. UDP-N-acetylglucosamine:undecaprenylphosphate N-acetylglucosamine -1-phosphate transferase (ACGAMT), EC 2.7.8.33
   UDP-N-acetyl-alpha-D-glucosamine(2-) + Undecaprenyl phosphate → UMP + Undecaprenyl diphospho N-acetyl-glucosamine  (cytosol)

5. Minor teichoic acid synthesis (n=30) (TECA4S)
   H2O + 30 UDP-N-acetyl-D-galactosamine(2-) + 30 UDPglucose ⇌ minor teichoic acid (acetylgalactosamine glucose phosphate, n=30) + 30 UDP + 30 UMP  (cytosol)

6. phospho-N-acetylmuramoyl-pentapeptide-transferase (gamma-glutamate) (PAPPT2), EC 2.7.8.13
   UDP-N-acetylmuramoyl-L-alanyl-gamma-D-glutamyl-L-lysyl-D-alanyl-D-alanine + Undecaprenyl phosphate → Undecaprenyl-diphospho-N-acetylmuramoyl-L-alanyl-gamma-D-glutamyl-L-lysyl-D-alanyl-D-alanine + UMP  (cytosol)
   Genes: SP305906_RS13450

7. UDP-N-acetylglucosamine-N-acetylmuramyl-(pentapeptide)pyrophosphoryl-undecaprenol N-acetylglucosamine transferase (UAGPT2), EC 2.4.1.227
   Undecaprenyl-diphospho-N-acetylmuramoyl-L-alanyl-gamma-D-glutamyl-L-lysyl-D-alanyl-D-alanine + UDP-N-acetyl-alpha-D-glucosamine(2-) → H+ + Undecaprenyl-diphospho-N-acetylmuramoyl-(N-acetylglucosamine)-L-alanyl-gamma-D-glutamyl-L-lysyl-D-alanyl-D-alanine + UDP  (cytosol)
   Genes: SP305906_RS05320

8. glutamine synthetase (uaaGgla) (GLNSP2), EC 6.3.1.2
   ATP + Ammonium + Undecaprenyl-diphospho-N-acetylmuramoyl-(N-acetylglucosamine)-L-alanyl-gamma-D-glutamyl-L-lysyl-D-alanyl-D-alanine → ADP + H+ + phosphate + Undecaprenyl-diphospho-N-acetylmuramoyl-(N-acetylglucosamine)-L-alanyl-D-isoglutaminyl-L-lysyl-D-alanyl-D-alanine  (cytosol)
   Genes: SP305906_RS04650

9. phospho-N-acetylmuramoyl-pentapeptide-transferase (meso-2,6-diaminopimelate) (PAPPT3), EC 2.7.8.13
   Undecaprenyl phosphate + UDP-N-acetylmuramoyl-L-alanyl-D-glutamyl-meso-2,6-diaminopimeloyl-D-alanyl-D-alanine → Undecaprenyl-diphospho-N-acetylmuramoyl-L-alanyl-D-glutamyl-meso-2,6-diaminopimeloyl-D-alanyl-D-alanine + UMP  (cytosol)
   Genes: SP305906_RS13450

10. UDP-N-acetylglucosamine-N-acetylmuramyl-(pentapeptide)pyrophosphoryl-undecaprenol N-acetylglucosamine transferase (UAGPT3), EC 2.4.1.227
   UDP-N-acetyl-alpha-D-glucosamine(2-) + Undecaprenyl-diphospho-N-acetylmuramoyl-L-alanyl-D-glutamyl-meso-2,6-diaminopimeloyl-D-alanyl-D-alanine → H+ + Undecaprenyl-diphospho-N-acetylmuramoyl-(N-acetylglucosamine)-L-ala-D-glu-meso-2,6-diaminopimeloyl-D-ala-D-ala + UDP  (cytosol)
   Genes: SP305906_RS05320

11. glutamine synthetase (uaagmda) (GLNSP3), EC 6.3.1.2
   ATP + Ammonium + Undecaprenyl-diphospho-N-acetylmuramoyl-(N-acetylglucosamine)-L-ala-D-glu-meso-2,6-diaminopimeloyl-D-ala-D-ala → ADP + H+ + phosphate + Undecaprenyl-diphospho-N-acetylmuramoyl-(N-acetylglucosamine)-L-alanyl-D-glutaminyl-meso-2,6-diaminopimeloyl-D-alanyl-D-alanine  (cytosol)
   Genes: SP305906_RS04650

12. Peptidoglycan subunit synthesis (PEPGLY)
   Peptidoglycan polymer (n-1 subunits) + H+ + Undecaprenyl-diphospho-N-acetylmuramoyl-(N-acetylglucosamine)-L-ala-D-glu-meso-2,6-diaminopimeloyl-D-ala-D-ala → Peptidoglycan polymer (n subunits) + CO2 + Undecaprenyl diphosphate  (cytosol)
   Genes: SP305906_RS12970 or SP305906_RS10980 or SP305906_RS13380

13. undecaprenyl-diphosphatase (UDCPDP), EC 3.6.1.27
   H2O + Undecaprenyl diphosphate → H+ + phosphate + Undecaprenyl phosphate  (cytosol)

14. Teichoic acid glucose substituted export (TECAGE)
   Peptidoglycan polymer (n-1 subunits) + Prenol-45n teichoic acid-glucose substituted ⇌ glycerol teichoic acid (n=45), linked, glucose substituted + Undecaprenyl phosphate  (cytosol)

15. Teichoic acid unsubstituted export (TECAUE)
   Peptidoglycan polymer (n-1 subunits) + Prenol-45n teichoic acid ⇌ glycerol teichoic acid (n=45), linked, unsubstituted + Undecaprenyl phosphate  (cytosol)

16. Polyglycerol-phosphate alpha-glucosyltransferase (PGPGT)
   Prenol-45n teichoic acid + 45 UDPglucose ⇌ 45 H+ + Prenol-45n teichoic acid-glucose substituted + 45 UDP  (cytosol)

17. glucosamine-1-phosphate N-acetyltransferase (G1PACT), EC 2.3.1.157
   Acetyl-CoA + D-Glucosamine 1-phosphate → N-Acetyl-D-glucosamine 1-phosphate + CoA + H+  (cytosol)
   Genes: 453365.4.1816_5_4.peg

18. glutamine synthetase (uaaAgld) (GLNSP1), EC 6.3.1.2
   ATP + Ammonium + Undecaprenyl-diphospho-N-acetylmuramoyl-(N-acetylglucosamine)-L-alanyl-D-glutamyl-L-lysyl-D-alanyl-D-alanine → ADP + H+ + phosphate + Undecaprenyl-diphospho-N-acetylmuramoyl-(N-acetylglucosamine)-L-alanyl-D-glutaminyl-L-lysyl-D-alanyl-D-alanine  (cytosol)
   Genes: SP305906_RS04650

19. Hexadecanoyl(palmitoyl)-glycerol-3-phosphate O-acyltransferase (HDG3PACT)
   Glycerol 3-phosphate + fa6coa,Iso-C16:0 CoA Isohexadecanoyl-CoA ⇌ 1-hexadecanoyl-sn-glycerol 3-phosphate + CoA  (cytosol)
   Genes: SP305906_RS06010 and SP305906_RS09100

20. isoheptadecanoyl-UDP-glucosyltransferase (monoglucosyl) (IHDUDPMG)
   1,2-Diisoheptadecanoyl-sn-glycerol + UDPglucose ⇌ H+ + Monoglucosyl-1,2 diisoheptadecanoylglycerol + UDP  (cytosol)

21. isoheptadecanoyl-UDP-glucosyltransferase (diglucosyl) (IHDUDPG)
   Monoglucosyl-1,2 diisoheptadecanoylglycerol + UDPglucose ⇌ Diglucosyl-1,2 diisoheptadecanoylglycerol + H+ + UDP  (cytosol)

22. isoheptadecanoyl-lipoteichoic acid synthesis (n=24), linked, unsubstituted (TECA1SI17), EC 2.7.8.12
   24 CDPglycerol + Diglucosyl-1,2 diisoheptadecanoylglycerol ⇌ 24 CMP + 24 H+ + Isoheptadecanoyllipoteichoic acid (n=24), linked, unsubstituted  (cytosol)

23. Isoheptadecanoyl-lipoteichoic acid synthesis n=24 linked glucose substituted (TECA2SI17)
   Isoheptadecanoyllipoteichoic acid (n=24), linked, unsubstituted + 24 UDPglucose ⇌ 24 H+ + Isoheptadecanoyllipoteichoic acid (n=24), linked, glucose substituted + 24 UDP  (cytosol)

24. Isoheptadecanoyl-lipoteichoic acid synthesis n=24 unlinked D-alanine substituted (TECA3SI17)
   24 D-alanine + 24 ATP + Isoheptadecanoyllipoteichoic acid (n=24), linked, unsubstituted → 24 AMP + 24 H2O + Isoheptadecanoyllipoteichoic acid (n=24), linked, D-alanine substituted + 24 Diphosphate  (cytosol)
   Genes: SP305906_RS10635

25. isoheptadecanoyl-lipoteichoic acid synthesis (n=24), linked, N-acetylglucosamine substituted (TECA5SI17), EC 2.7.8.-
   Isoheptadecanoyllipoteichoic acid (n=24), linked, unsubstituted + 24 UDP-N-acetyl-alpha-D-glucosamine(2-) ⇌ 24 H+ + Isoheptadecanoyllipoteichoic acid (n=24), linked, N-acetyl-D-glucosamine + 24 UDP  (cytosol)

26. phosphoglucosamine mutase (PGAMT), EC 5.4.2.10
   D-Glucosamine 1-phosphate ⇌ D-Glucosamine 6-phosphate  (cytosol)
   Genes: 453365.4.856_3.peg

27. Stearoyl-glycerol-3-phosphate O-acyltransferase (SGAT)
   Glycerol 3-phosphate + Stearoyl-CoA (n-C18:0CoA) → 1-octadecanoyl-sn-glycerol 3-phosphate + CoA  (cytosol)
   Genes: SP305906_RS09100 and SP305906_RS06010

28. Stearoyl-UDP-glucosyltransferase monoglucosyl (SUDPMGT)
   1,2-Diacyl-sn-glycerol (dioctadecanoyl, n-C18:0) + UDPglucose → H+ + Monoglucosyl-1,2 distearoylglycerol + UDP  (cytosol)

29. Stearoyl-UDP-glucosyltransferase diglucosyl (SUDPDGT)
   Monoglucosyl-1,2 distearoylglycerol + UDPglucose → Diglucosyl-1,2 distearoylglycerol + H+ + UDP  (cytosol)

30. stearoyl-lipoteichoic acid synthesis (n=24), linked, unsubstituted (TECA1S180), EC 2.7.8.12
   24 CDPglycerol + Diglucosyl-1,2 distearoylglycerol ⇌ 24 CMP + 24 H+ + Stearoyllipoteichoic acid (n=24), linked, unsubstituted  (cytosol)

31. Stearoyl-lipoteichoic acsd synthesis n=24 linked glucose substituted (TECA2S180)
   Stearoyllipoteichoic acid (n=24), linked, unsubstituted + 24 UDPglucose ⇌ 24 H+ + Stearoyllipoteichoic acid (n=24), linked, glucose substituted + 24 UDP  (cytosol)

32. Stearoyl-lipoteichoic acid synthesis n=24 unlinked D-alanine substituted (TECA3S180)
   24 D-alanine + 24 ATP + Stearoyllipoteichoic acid (n=24), linked, unsubstituted → 24 AMP + 24 H2O + 24 Diphosphate + Stearoyllipoteichoic acid (n=24), linked, D-alanine substituted  (cytosol)
   Genes: SP305906_RS10635

33. stearoyl-lipoteichoic acid synthesis (n=24), linked, N-acetylglucosamine substituted (TECA5S180), EC 2.7.8.-
   Stearoyllipoteichoic acid (n=24), linked, unsubstituted + 24 UDP-N-acetyl-alpha-D-glucosamine(2-) ⇌ 24 H+ + Stearoyllipoteichoic acid (n=24), linked, N-acetyl-D-glucosamine + 24 UDP  (cytosol)

34. Tetradecanoyl-CoA(myristoyl)-glycerol-3-phosphate O-acyltransferase (TDG3PACT)
   Glycerol 3-phosphate + Tetradecanoyl-CoA (n-C14:0CoA) ⇌ 1-tetradecanoyl-sn-glycerol 3-phosphate + CoA  (cytosol)
   Genes: SP305906_RS09100 and SP305906_RS06010

35. DTDP-4-Dehydrorhamnose 3, 5-Epimerase (TDPDRE), EC 5.1.3.13
   dTDP-4-dehydro-6-deoxy-alpha-D-glucose(2-) → dTDP-4-dehydro-6-deoxy-L-mannose(2-)  (cytosol)
   Genes: SP305906_RS13000

36. anteisoheptadecanoyl-lipoteichoic acid synthesis (n=24), linked, unsubstituted (TECA1SAI17), EC 2.7.8.12
   24 CDPglycerol + Diglucosyl-1,2 dianteisoheptadecanoylglycerol ⇌ Anteisoheptadecanoyllipoteichoic acid (n=24), linked, unsubstituted + 24 CMP + 24 H+  (cytosol)

37. Anteisoheptadecanoyl-lipoteichoic acid synthesis n=24 linked glucose substituted (TECA2SAI17)
   Anteisoheptadecanoyllipoteichoic acid (n=24), linked, unsubstituted + 24 UDPglucose ⇌ Anteisoheptadecanoyllipoteichoic acid (n=24), linked, glucose substituted + 24 H+ + 24 UDP  (cytosol)

38. Anteisoheptadecanoyl-lipoteichoic acid synthesis n=24 unlinked D-alanine substituted (TECA3SAI17)
   Anteisoheptadecanoyllipoteichoic acid (n=24), linked, unsubstituted + 24 D-alanine + 24 ATP → Anteisoheptadecanoyllipoteichoic acid (n=24), linked, D-alanine substituted + 24 AMP + 24 H2O + 24 Diphosphate  (cytosol)
   Genes: SP305906_RS10635

39. anteisoheptadecanoyl-lipoteichoic acid synthesis (n=24), linked, N-acetylglucosamine substituted (TECA5SAI17), EC 2.7.8.-
   Anteisoheptadecanoyllipoteichoic acid (n=24), linked, unsubstituted + 24 UDP-N-acetyl-alpha-D-glucosamine(2-) ⇌ Anteisoheptadecanoyllipoteichoic acid (n=24), linked, N-acetyl-D-glucosamine + 24 H+ + 24 UDP  (cytosol)

40. Myristoyl-lipoteichoic acid synthesis n=24 unlinked D-alanine substituted (TECA3S140)
   24 D-alanine + 24 ATP + Myristoyllipoteichoic acid (n=24), linked, unsubstituted → 24 AMP + 24 H2O + Myristoyllipoteichoic acid (n=24), linked, D-alanine substituted + 24 Diphosphate  (cytosol)
   Genes: SP305906_RS10635

41. Palmitoyl-lipoteichoic acid synthesis n=24 unlinked D-alanine substituted (TECA3S160)
   24 D-alanine + 24 ATP + Palmitoyllipoteichoic acid (n=24), linked, unsubstituted → 24 AMP + 24 H2O + Palmitoyllipoteichoic acid (n=24), linked, D-alanine substituted + 24 Diphosphate  (cytosol)
   Genes: SP305906_RS10635

42. Anteisopentadecanoyl-lipoteichoic acid synthesis n=24 unlinked D-alanine substituted (TECA3SAI15)
   Anteisopentadecanoyllipoteichoic acid (n=24), linked, unsubstituted + 24 D-alanine + 24 ATP → Anteisopentadecanoyllipoteichoic acid (n=24), linked, D-alanine substituted + 24 AMP + 24 H2O + 24 Diphosphate  (cytosol)
   Genes: SP305906_RS10635

43. Isotetradecanoyl-lipoteichoic acid synthesis n=24 unlinked D-alanine substituted (TECA3SI14)
   24 D-alanine + 24 ATP + Isotetradecanoyllipoteichoic acid (n=24), linked, unsubstituted → 24 AMP + 24 H2O + Isotetradecanoyllipoteichoic acid (n=24), linked, D-alanine substituted + 24 Diphosphate  (cytosol)
   Genes: SP305906_RS10635

44. Isopentadecanoyl-lipoteichoic acid synthesis n=24 unlinked D-alanine substituted (TECA3SI15)
   24 D-alanine + 24 ATP + Isopentadecanoyllipoteichoic acid (n=24), linked, unsubstituted → 24 AMP + 24 H2O + Isopentadecanoyllipoteichoic acid (n=24), linked, D-alanine substituted + 24 Diphosphate  (cytosol)
   Genes: SP305906_RS10635

45. Isohexadecanoyl-lipoteichoic acid synthesis n=24 unlinked D-alanine substituted (TECA3SI16)
   24 D-alanine + 24 ATP + Isohexadecanoyllipoteichoic acid (n=24), linked, unsubstituted → 24 AMP + 24 H2O + Isohexadecanoyllipoteichoic acid (n=24), linked, D-alanine substituted + 24 Diphosphate  (cytosol)
   Genes: SP305906_RS10635

46. UDP-N-acetylenolpyruvoylglucosamine reductase (UAPGR), EC 1.1.1.158
   H+ + NADPH + UDP-N-acetyl-3-O-(1-carboxyvinyl)-D-glucosamine → NADP+ + UDP-N-acetylmuramate  (cytosol)
   Genes: SP305906_RS07250

47. UDP-N-acetylmuramoyl-L-alanine synthetase (UAMAS), EC 6.3.2.8
   L-alanine + ATP + UDP-N-acetylmuramate → ADP + H+ + phosphate + UDP-N-acetylmuramoyl-L-alanine  (cytosol)
   Genes: SP305906_RS07770

48. UDP-N-acetylmuramoyl-L-alanyl-D-glutamate synthetase (UAMAGS), EC 6.3.2.9
   ATP + D-Glutamate + UDP-N-acetylmuramoyl-L-alanine → ADP + H+ + phosphate + UDP-N-acetylmuramoyl-L-alanyl-D-glutamate  (cytosol)
   Genes: SP305906_RS05315

49. UDP-N-acetylmuramoyl-L-alanyl-D-glutamyl-meso-2,6-diaminopimelate synthetase (UAAGDS), EC 6.3.2.13
   meso-2,6-Diaminoheptanedioate + ATP + UDP-N-acetylmuramoyl-L-alanyl-D-glutamate → ADP + H+ + phosphate + UDP-N-acetylmuramoyl-L-alanyl-D-gamma-glutamyl-meso-2,6-diaminopimelate  (cytosol)

50. UDP-N-acetylmuramoyl-L-alanyl-D-glutamyl-meso-2,6-diaminopimeloyl-D-alanyl-D-alanine synthetase (UGMDDS), EC 6.3.2.15
   D-Alanyl-D-alanine + ATP + UDP-N-acetylmuramoyl-L-alanyl-D-gamma-glutamyl-meso-2,6-diaminopimelate → ADP + H+ + phosphate + UDP-N-acetylmuramoyl-L-alanyl-D-glutamyl-meso-2,6-diaminopimeloyl-D-alanyl-D-alanine  (cytosol)

51. Undecaprenyl diphosphate synthase (UDCPDPS), EC 2.5.1.31
   Farnesyl diphosphate + 8 Isopentenyl diphosphate → 8 Diphosphate + Undecaprenyl diphosphate  (cytosol)
   Genes: SP305906_RS10070

52. URFGTT, EC 2.1.1.-
   2-Octaprenyl-6-methoxy-1,4-benzoquinone + S-Adenosyl-L-methionine → 2-Octaprenyl-3-methyl-6-methoxy-1,4-benzoquinone + S-Adenosyl-L-homocysteine + H+  (cytosol)
   Genes: 453365.4.874_13.peg